Pathway: Integrated stress response (ISR) signaling pathway - Riemerella anatipestifer RA-CH-2
KEGG pathway rae04156
Organism: Riemerella anatipestifer RA-CH-2 (Prokaryotes > Bacteria > Bacteroidota > Riemerella)
The steps and any description are KEGG's general ones. This genome's genes are matched to them by orthology.
Class: Cellular Processes > Cell growth and death

Genes
trnM (G148_2078): tRNA-Met [K14230]
trnM (G148_2082): tRNA-Met [K14230]
trnM (G148_2089): tRNA-Met [K14230]
G148_1156: Molecular chaperone [K04043]
G148_1250: Chaperonin GroEL (HSP60 family) [K04077; EC 5.6.1.7]
